One subsystem of test (arendma/Crekapp), a genome-scale metabolic model of an organism or community that the file does not name: 49 reactions and 30 genes.

reaction | equation | compartment | EC | gene rule | PMID
glutathione-disulfide reductase | Oxidized glutathione + H+ + NADH → 2 Reduced glutathione + NAD+ | cytosol | 1.8.1.7 | A0A2K3DEK4 or A0A2K3DMT3 | -
glutathione-disulfide reductase (NADP) | Oxidized glutathione + H+ + NADPH → 2 Reduced glutathione + NADP+ | cytosol | 1.8.1.7 | A0A2K3DEK4 or A0A2K3DMT3 | -
glutathione-disulfide reductase (NADP), chloroplast | Oxidized glutathione + H+ + NADPH → 2 Reduced glutathione + NADP+ | chloroplast | 1.8.1.7 | A0A2K3DEK4 or A0A2K3DMT3 | -
glutathione-disulfide reductase (NADP), mitochondria | Oxidized glutathione + H+ + NADPH → 2 Reduced glutathione + NADP+ | mitochondria | 1.8.1.7 | A0A2K3DEK4 or A0A2K3DMT3 | -
glutathione-disulfide reductase, chloroplast | Oxidized glutathione + H+ + NADH → 2 Reduced glutathione + NAD+ | chloroplast | 1.8.1.7 | A0A2K3DEK4 or A0A2K3DMT3 | -
glutathione-disulfide reductase, mitochondria | Oxidized glutathione + H+ + NADH → 2 Reduced glutathione + NAD+ | mitochondria | 1.8.1.7 | A0A2K3DEK4 or A0A2K3DMT3 | -
4-aminobutanoate:2-oxoglutarate aminotransferase | 4-Aminobutanoate + 2-Oxoglutarate → L-Glutamate + Succinic semialdehyde | mitochondria | 2.6.1.19 | A0A2K3DFW6 | -
glutamate---ammonia ligase, mitochondria | ATP + L-Glutamate + Ammonium → ADP + L-Glutamine + H+ + Phosphate | mitochondria | 6.3.1.2 | - | -
4-aminobutanoate:2-oxoglutarate aminotransferase (reversible) | L-Glutamate + Succinic semialdehyde → 4-Aminobutanoate + 2-Oxoglutarate | mitochondria | 2.6.1.19 | A0A2K3DFW6 | -
aspartate aminotransferase, mitochondrial (arm) | 2-Oxoglutarate + L-Aspartate → pmet_ASPATm | mitochondria | - | A8I263 or A8J129 or A0A2K3DMH6 or A0A2K3E3U1 | -
aspartate aminotransferase, mitochondrial (No1) | 1.2801e-06 prot_A8I263 [cytosol] + pmet_ASPATm [mitochondria] → L-Glutamate [mitochondria] + Oxaloacetate [mitochondria] | several | - | A8I263 | -
glutamate dehydrogenase, mitochondria (No1) | L-Glutamate [mitochondria] + H2O [mitochondria] + NAD+ [mitochondria] + 3.3467e-06 prot_Q7XXT3 [cytosol] → 2-Oxoglutarate [mitochondria] + H+ [mitochondria] + NADH [mitochondria] + Ammonium [mitochondria] | several | - | Q7XXT3 | -
aspartate aminotransferase, mitochondrial (reversible) (arm) | L-Glutamate + Oxaloacetate → pmet_ASPATm_REV | mitochondria | - | A8I263 or A8J129 or A0A2K3DMH6 or A0A2K3E3U1 | -
aspartate aminotransferase, mitochondrial (reversible) (No1) | 4.8393e-07 prot_A8I263 [cytosol] + pmet_ASPATm_REV [mitochondria] → 2-Oxoglutarate [mitochondria] + L-Aspartate [mitochondria] | several | - | A8I263 | -
aspartate aminotransferase, mitochondrial (reversible) (No2) | 4.8393e-07 prot_A8J129 [cytosol] + pmet_ASPATm_REV [mitochondria] → 2-Oxoglutarate [mitochondria] + L-Aspartate [mitochondria] | several | - | A8J129 | -
aspartate aminotransferase, mitochondrial (reversible) (No3) | 4.8393e-07 prot_A0A2K3DMH6 [cytosol] + pmet_ASPATm_REV [mitochondria] → 2-Oxoglutarate [mitochondria] + L-Aspartate [mitochondria] | several | - | A0A2K3DMH6 | -
aspartate aminotransferase, mitochondrial (reversible) (No4) | 4.8393e-07 prot_A0A2K3E3U1 [cytosol] + pmet_ASPATm_REV [mitochondria] → 2-Oxoglutarate [mitochondria] + L-Aspartate [mitochondria] | several | - | A0A2K3E3U1 | -
aspartate aminotransferase, mitochondrial (No2) | 1.2801e-06 prot_A8J129 [cytosol] + pmet_ASPATm [mitochondria] → L-Glutamate [mitochondria] + Oxaloacetate [mitochondria] | several | - | A8J129 | -
aspartate aminotransferase, mitochondrial (No3) | pmet_ASPATm [mitochondria] + 1.2801e-06 prot_A0A2K3DMH6 [cytosol] → L-Glutamate [mitochondria] + Oxaloacetate [mitochondria] | several | - | A0A2K3DMH6 | -
aspartate aminotransferase, mitochondrial (No4) | 1.2801e-06 prot_A0A2K3E3U1 [cytosol] + pmet_ASPATm [mitochondria] → L-Glutamate [mitochondria] + Oxaloacetate [mitochondria] | several | - | A0A2K3E3U1 | -
arginine decarboxylase | L-Glutamate + H+ → 4-Aminobutanoate + CO2 | cytosol | 4.1.1.19 | A0A2K3E2L8 | -
arginine decarboxylase, chloroplast | L-Glutamate + H+ → 4-Aminobutanoate + CO2 | chloroplast | 4.1.1.19 | A0A2K3E2L8 | -
glutaminase | L-Glutamine + H2O → L-Glutamate + Ammonium | chloroplast | 3.5.1.2 | - | -
glutamate dehydrogenase | L-Glutamate + H2O + NAD+ → 2-Oxoglutarate + H+ + NADH + Ammonium | chloroplast | 1.4.1.2, 1.4.1.3 | - | -
glutamate synthase (ferrodoxin dependent) | 2-Oxoglutarate + 2 Reduced ferredoxin + L-Glutamine → 2 Oxidized ferredoxin + 2 L-Glutamate + 2 H+ | chloroplast | 1.4.7.1 | (A0A2K3D3L7 and A0A2K3CTD8) or (A0A2K3D3L7 and Q2HZ22) or (A0A2K3D3L7 and Q2HZ21) or (A0A2K3D3L7 and Q2HZ24) or (A0A2K3D3L7 and Q2HZ23) | -
glutamate dehydrogenase [NAD(P)+] | L-Glutamate + H2O + NADP+ → 2-Oxoglutarate + H+ + NADPH + Ammonium | chloroplast | 1.4.1.3, 1.4.1.4 | - | -
glutamate synthase (NADH) | 2-Oxoglutarate + L-Glutamine + H+ + NADH → 2 L-Glutamate + NAD+ | chloroplast | 1.4.1.14 | A0A2K3D151 | -
glutamate---cysteine ligase (No1) | ATP [chloroplast] + L-Cysteine [chloroplast] + L-Glutamate [chloroplast] + 2.726e-08 prot_A8IA77 [cytosol] → ADP [chloroplast] + gamma-L-Glutamyl-L-cysteine [chloroplast] + H+ [chloroplast] + Phosphate [chloroplast] | several | - | A8IA77 | -
glutathione synthase (No1) | ATP [chloroplast] + gamma-L-Glutamyl-L-cysteine [chloroplast] + Glycine [chloroplast] + 2.2957e-05 prot_A0A2K3CPI0 [cytosol] → ADP [chloroplast] + Reduced glutathione [chloroplast] + 2 H+ [chloroplast] + Phosphate [chloroplast] | several | - | A0A2K3CPI0 | -
glutamate---ammonia ligase, chloroplast (arm) | ATP + L-Glutamate + Ammonium → pmet_GALh | chloroplast | - | A0A2K3D4S4 or A8IVZ9 | -
glutamate---ammonia ligase, chloroplast (No1) | pmet_GALh [chloroplast] + 5.2709e-06 prot_A0A2K3D4S4 [cytosol] → ADP [chloroplast] + L-Glutamine [chloroplast] + H+ [chloroplast] + Phosphate [chloroplast] | several | - | A0A2K3D4S4 | -
5-phosphoribosylamine:diphosphate phospho-alpha-D-ribosyltransferase, chloroplast (No1) | L-Glutamine [chloroplast] + H2O [chloroplast] + 5-Phospho-alpha-D-ribose 1-diphosphate [chloroplast] + 1.3355e-07 prot_A0A2K3DSL4 [cytosol] → L-Glutamate [chloroplast] + 2 H+ [chloroplast] + Diphosphate [chloroplast] + 5-Phospho-beta-D-ribosylamine [chloroplast] | several | - | A0A2K3DSL4 | -
glutamate---ammonia ligase, chloroplast (No2) | pmet_GALh [chloroplast] + 5.2709e-06 prot_A8IVZ9 [cytosol] → ADP [chloroplast] + L-Glutamine [chloroplast] + H+ [chloroplast] + Phosphate [chloroplast] | several | - | A8IVZ9 | -
glutamate---ammonia ligase, cytosol (arm) | ATP + L-Glutamate + Ammonium → pmet_GAL | cytosol | - | A0A2K3DVF6 or A0A2K3E350 or A8IX59 | -
glutamate---ammonia ligase, cytosol (No1) | pmet_GAL + 5.2709e-06 prot_A0A2K3DVF6 → ADP + L-Glutamine + H+ + Phosphate | cytosol | - | A0A2K3DVF6 | -
glutamine---tRNA ligase (arm) | ATP + L-Glutamine + tRNA(Gln) → pmet_GLNTL | cytosol | - | A0A2K3CXL9 or A0A2K3CXJ2 | -
glutamine---tRNA ligase (No1) | pmet_GLNTL + 8.6806e-05 prot_A0A2K3CXL9 → AMP + L-Glutaminyl-tRNA(Gln) + H+ + Diphosphate | cytosol | - | A0A2K3CXL9 | -
glutamine-tRNA aminoacylhydrolase (arm) | L-Glutaminyl-tRNA(Gln) + H2O → pmet_GLNTAH | cytosol | - | A0A2K3CS54 or A0A2K3E085 | -
glutamine-tRNA aminoacylhydrolase (No1) | 0.00021368 prot_A0A2K3CS54 + pmet_GLNTAH → L-Glutamine + tRNA(Gln) | cytosol | - | A0A2K3CS54 | -
glutamine-tRNA aminoacylhydrolase (No2) | 0.00021368 prot_A0A2K3E085 + pmet_GLNTAH → L-Glutamine + tRNA(Gln) | cytosol | - | A0A2K3E085 | -
glutamine---tRNA ligase (No2) | pmet_GLNTL + 8.6806e-05 prot_A0A2K3CXJ2 → AMP + L-Glutaminyl-tRNA(Gln) + H+ + Diphosphate | cytosol | - | A0A2K3CXJ2 | -
glutamate---ammonia ligase, cytosol (No2) | pmet_GAL + 5.2709e-06 prot_A0A2K3E350 → ADP + L-Glutamine + H+ + Phosphate | cytosol | - | A0A2K3E350 | -
glutamate---ammonia ligase, cytosol (No3) | pmet_GAL + 5.2709e-06 prot_A8IX59 → ADP + L-Glutamine + H+ + Phosphate | cytosol | - | A8IX59 | -
glutamate---tRNA ligase (arm) | ATP + L-Glutamate + tRNA(Glu) → pmet_GLUTL | cytosol | - | A0A2K3DII9 or A8JF35 | -
glutamate---tRNA ligase (No1) | pmet_GLUTL + 0.00019984 prot_A0A2K3DII9 → AMP + L-Glutamyl-tRNA(Glu) + H+ + Diphosphate | cytosol | - | A0A2K3DII9 | -
glutamate-tRNA aminoacylhydrolase (arm) | L-Glutamyl-tRNA(Glu) + H2O → pmet_GLUTAH | cytosol | - | A0A2K3CS54 or A0A2K3E085 | -
glutamate-tRNA aminoacylhydrolase (No1) | 0.00021368 prot_A0A2K3CS54 + pmet_GLUTAH → L-Glutamate + tRNA(Glu) | cytosol | - | A0A2K3CS54 | -
glutamate-tRNA aminoacylhydrolase (No2) | 0.00021368 prot_A0A2K3E085 + pmet_GLUTAH → L-Glutamate + tRNA(Glu) | cytosol | - | A0A2K3E085 | -
glutamate---tRNA ligase (No2) | pmet_GLUTL + 0.00019984 prot_A8JF35 → AMP + L-Glutamyl-tRNA(Glu) + H+ + Diphosphate | cytosol | - | A8JF35 | -

Genes: A0A2K3DFW6, A0A2K3E2L8, A0A2K3DEK4, A0A2K3DMT3, A0A2K3D3L7, A0A2K3CTD8, Q2HZ22, Q2HZ21, Q2HZ24, Q2HZ23, A0A2K3D151, A8I263, A8J129, A0A2K3DMH6, A0A2K3E3U1, A0A2K3DVF6, A0A2K3E350, A8IX59, A0A2K3CXL9, A0A2K3CXJ2, A0A2K3DII9, A8JF35, A0A2K3DSL4, A0A2K3CS54, A0A2K3E085, Q7XXT3, A8IA77, A0A2K3CPI0, A0A2K3D4S4, A8IVZ9

Subsystem: Glutamate metabolism